AGORA2 Staphylococcus aureus subsp aureus CIG1114: Glycerophospholipid metabolism (part 1 of 2)
Organism: Staphylococcus aureus subsp aureus CIG1114
161 reactions and 23 genes.

1. 14-methyl-hexa-decanoyl-ACP[acyl-carrier-protein] transferase (AIHPDCOATA), EC 2.3.1.180
   14-methyl-hexa-decanoyl-ACP + CoA <=> acyl carrier protein + fa12coa,Anteiso-C17:0 CoA Anteisoheptadecanoyl-CoA  (cytosol)
   Genes: DH34_RS12565

2. 2-methylbutanoyl-CoA[acyl-carrier-protein] transferase (2MBCOATA), EC 2.3.1.180
   2-methylbutanoyl-CoA(4-) + acyl carrier protein <=> 2-methylbutanoyl-ACP,2-methylbutyryl-ACP + CoA  (cytosol)
   Genes: DH34_RS12565

3. 12-methyl-tetra-decanoyl-ACP[acyl-carrier-protein] transferase (AIPDCOATA), EC 2.3.1.180
   12-methyl-tetra-decanoyl-ACP + CoA <=> acyl carrier protein + fa4coa,Anteiso-C15:0 CoA Anteisopentadecanoyl-CoA  (cytosol)
   Genes: DH34_RS12565

4. 2-methylpropionyl-CoA[acyl-carrier-protein] transferase (IBCOATA), EC 2.3.1.180
   acyl carrier protein + isobutyryl-CoA(4-) <=> 2-methylpropionyl-ACP,isobutyryl-ACP + CoA  (cytosol)
   Genes: DH34_RS12565

5. 14-methyl-pentadecanoyl-ACP[acyl-carrier-protein] transferase (IHDCOATA), EC 2.3.1.180
   14-methyl-pentadecanoyl-ACP + CoA <=> acyl carrier protein + fa6coa,Iso-C16:0 CoA Isohexadecanoyl-CoA  (cytosol)
   Genes: DH34_RS12565

6. 15-methyl-hexa-decanoyl-ACP[acyl-carrier-protein] transferase (IHPDCOATA), EC 2.3.1.180
   15-methyl-hexa-decanoyl-ACP + CoA <=> acyl carrier protein + fa11coa, Iso-C17:0 CoA Isoheptadecanoyl-CoA  (cytosol)
   Genes: DH34_RS12565

7. 13-methyl-tetra-decanoyl-ACP[acyl-carrier-protein] transferase (IPDCOATA), EC 2.3.1.180
   13-methyl-tetra-decanoyl-ACP + CoA <=> acyl carrier protein + fa3coa,Iso-C15:0 CoA Isopentadecanoyl-CoA  (cytosol)
   Genes: DH34_RS12565

8. 12-methyl-tridecanoyl-ACP[acyl-carrier-protein] transferase (ITDCOATA), EC 2.3.1.180
   12-methyl-tridecanoyl-ACP + CoA <=> acyl carrier protein + fa1coa,Iso-C14:0 CoA Isotetradecanoyl-CoA  (cytosol)
   Genes: DH34_RS12565

9. 3-methylbutanoyl-CoA[acyl-carrier-protein] transferase (IVCOATA), EC 2.3.1.180
   acyl carrier protein + Isovaleryl-CoA <=> 3-methylbutanoyl-ACP,isovaleryl-ACP + CoA  (cytosol)
   Genes: DH34_RS12565

10. hexadecanoyl-ACP[acyl-carrier-protein] transferase (PMTCOATA), EC 2.3.1.180
   CoA + Palmitoyl-ACP (n-C16:0ACP) <=> acyl carrier protein + Palmitoyl-CoA (n-C16:0CoA)  (cytosol)
   Genes: DH34_RS12565

11. stearyl-ACP[acyl-carrier-protein] transferase (STCOATA), EC 2.3.1.180
   CoA + Octadecanoyl-ACP (n-C18:0ACP) <=> acyl carrier protein + Stearoyl-CoA (n-C18:0CoA)  (cytosol)
   Genes: DH34_RS12565

12. tetradecanoyl-ACP[acyl-carrier-protein] transferase (TDCOATA), EC 2.3.1.180
   CoA + Myristoyl-ACP (n-C14:0ACP) <=> acyl carrier protein + Tetradecanoyl-CoA (n-C14:0CoA)  (cytosol)
   Genes: DH34_RS12565

13. myristoyl-1-acylglycerol-3-phosphate O-acyltransferase (ACOAAGPAT140), EC 2.3.1.51
   1-tetradecanoyl-sn-glycerol 3-phosphate + Tetradecanoyl-CoA (n-C14:0CoA) => CoA + 1,2-ditetradecanoyl-sn-glycerol 3-phosphate  (cytosol)
   Genes: DH34_RS15630

14. CDP-diacylglycerol synthetase (n-C14:0) (DASYN140), EC 2.7.7.41
   CTP + H+ + 1,2-ditetradecanoyl-sn-glycerol 3-phosphate => CDP-1,2-ditetradecanoylglycerol + Diphosphate  (cytosol)
   Genes: DH34_RS12750

15. Phosphatidylglycerol synthase (n-C14:0) (PGSA140), EC 2.7.8.5
   CDP-1,2-ditetradecanoylglycerol + Glycerol 3-phosphate => CMP + H+ + Phosphatidylglycerophosphate (ditetradecanoyl, n-C14:0)  (cytosol)
   Genes: DH34_RS12860

16. stearoyl-1-acylglycerol-3-phosphate O-acyltransferase (ACOAAGPAT180), EC 2.3.1.51
   1-octadecanoyl-sn-glycerol 3-phosphate + Stearoyl-CoA (n-C18:0CoA) => CoA + 1,2-dioctadecanoyl-sn-glycerol 3-phosphate  (cytosol)
   Genes: DH34_RS15630

17. CDP-diacylglycerol synthetase (n-C18:0) (DASYN180), EC 2.7.7.41
   CTP + H+ + 1,2-dioctadecanoyl-sn-glycerol 3-phosphate => CDP-1,2-dioctadecanoylglycerol + Diphosphate  (cytosol)
   Genes: DH34_RS12750

18. Phosphatidylglycerol synthase (n-C18:0) (PGSA180), EC 2.7.8.5
   CDP-1,2-dioctadecanoylglycerol + Glycerol 3-phosphate => CMP + H+ + Phosphatidylglycerophosphate (dioctadecanoyl, n-C18:0)  (cytosol)
   Genes: DH34_RS12860

19. phosphatidylglycerol phosphate phosphatase (n-C18:0) (PGPP180), EC 3.1.3.27
   H2O + Phosphatidylglycerophosphate (dioctadecanoyl, n-C18:0) => Phosphatidylglycerol (dioctadecanoyl, n-C18:0) + phosphate  (cytosol)

20. stearoyl-cardiolipin synthase (CLPNS180), EC 2.7.8.-
   2 Phosphatidylglycerol (dioctadecanoyl, n-C18:0) <=> cardiolipin (tetraoctadecanoyl, n-C18:0) + Glycerol  (cytosol)
   Genes: DH34_RS17620 or DH34_RS13175

21. myristoyl-cardiolipin synthase (CLPNS140), EC 2.7.8.-
   2 Phosphatidylglycerol (ditetradecanoyl, n-C14:0) <=> cardiolipin (tetratetradecanoyl, n-C14:0) + Glycerol  (cytosol)
   Genes: DH34_RS13175 or DH34_RS17620

22. palmitoyl-cardiolipin synthase (CLPNS160), EC 2.7.8.-
   2 Phosphatidylglycerol (dihexadecanoyl, n-C16:0) <=> cardiolipin (tetrahexadecanoyl, n-C16:0) + Glycerol  (cytosol)
   Genes: DH34_RS17620 or DH34_RS13175

23. anteisopentadecanoyl-cardiolipin synthase (CLPNSAI15), EC 2.7.8.-
   2 Phosphatidylglycerol (12-methyl-tetradecanoyl, anteiso-C15) <=> cardiolipin (12-methyl-tetradecanoyl, anteiso-C15) + Glycerol  (cytosol)
   Genes: DH34_RS17620 or DH34_RS13175

24. anteisoheptadecanoyl-cardiolipin synthase (CLPNSAI17), EC 2.7.8.-
   2 Phosphatidylglycerol (14-methyl-hexadecanoyl, anteiso-C17) <=> cardiolipin (14-methyl-hexadecanoyl, anteiso-C17) + Glycerol  (cytosol)
   Genes: DH34_RS13175 or DH34_RS17620

25. isotetradecanoyl-cardiolipin synthase (CLPNSI14), EC 2.7.8.-
   2 Phosphatidylglycerol (12-methyltridecanoyl, iso-C14) <=> cardiolipin (12-methyl-tridecanoyl, iso-C14) + Glycerol  (cytosol)
   Genes: DH34_RS13175 or DH34_RS17620

26. isopentadecanoyl-cardiolipin synthase (CLPNSI15), EC 2.7.8.-
   2 Phosphatidylglycerol (13-methyltetradecanoyl, iso-C15) <=> cardiolipin (13-methyl-tetradecanoyl, iso-C15) + Glycerol  (cytosol)
   Genes: DH34_RS17620 or DH34_RS13175

27. isohexadecanoyl-cardiolipin synthase (CLPNSI16), EC 2.7.8.-
   2 Phosphatidylglycerol (14-methylpentadecanoyl, iso-C16) <=> cardiolipin (14-methyl-pentadecanoyl, iso-C16) + Glycerol  (cytosol)
   Genes: DH34_RS17620 or DH34_RS13175

28. isoheptadecanoyl-cardiolipin synthase (CLPNSI17), EC 2.7.8.-
   2 Phosphatidylglycerol (15-methyl-hexadecanoyl, iso-C17) <=> cardiolipin (15-methyl-hexadecanoyl, iso-C17) + Glycerol  (cytosol)
   Genes: DH34_RS17620 or DH34_RS13175

29. Glycerol Kinase (GLYK), EC 2.7.1.30
   ATP + Glycerol => ADP + Glycerol 3-phosphate + H+  (cytosol)
   Genes: DH34_RS12940

30. glycerol-3-phosphate acyltransferase (C12:0) (G3PAT120), EC 2.3.1.15
   Dodecanoyl-ACP (n-C12:0ACP) + Glycerol 3-phosphate => 1-acyl-sn-glycerol 3-phosphate(2-) + acyl carrier protein  (cytosol)
   Genes: DH34_RS13355 and DH34_RS12560

31. 1-tetradecanoyl-sn-glycerol 3-phosphate O-acyltransferase (n-C12:0) (AGPAT120), EC 2.3.1.51
   1-acyl-sn-glycerol 3-phosphate(2-) + Dodecanoyl-ACP (n-C12:0ACP) => acyl carrier protein + 1,2-didodecanoyl-sn-glycerol 3-phosphate  (cytosol)
   Genes: DH34_RS15630

32. CDP-diacylglycerol synthetase (n-C12:0) (DASYN120), EC 2.7.7.41
   CTP + H+ + 1,2-didodecanoyl-sn-glycerol 3-phosphate => CDP-1,2-didodecanoylglycerol + Diphosphate  (cytosol)
   Genes: DH34_RS12750

33. Phosphatidylglycerol synthase (n-C12:0) (PGSA120), EC 2.7.8.5
   CDP-1,2-didodecanoylglycerol + Glycerol 3-phosphate => CMP + H+ + Phosphatidylglycerophosphate (didodecanoyl, n-C12:0)  (cytosol)
   Genes: DH34_RS12860

34. Lysophospholipase L1 (2-acylglycerophosphotidate, n-C12:0) (LPLIPAL1A120), EC 3.1.1.5
   1-acyl-sn-glycerol 3-phosphate(2-) + H2O => laurate + Glycerol 3-phosphate + H+  (cytosol)
   Genes: DH34_RS15845 or DH34_RS12950

35. glycerol-3-phosphate acyltransferase (C14:0) (G3PAT140), EC 2.3.1.15
   Glycerol 3-phosphate + Myristoyl-ACP (n-C14:0ACP) => 1-tetradecanoyl-sn-glycerol 3-phosphate + acyl carrier protein  (cytosol)
   Genes: DH34_RS12560 and DH34_RS13355

36. 1-tetradecanoyl-sn-glycerol 3-phosphate O-acyltransferase (n-C14:0) (AGPAT140), EC 2.3.1.51
   1-tetradecanoyl-sn-glycerol 3-phosphate + Myristoyl-ACP (n-C14:0ACP) => acyl carrier protein + 1,2-ditetradecanoyl-sn-glycerol 3-phosphate  (cytosol)
   Genes: DH34_RS15630

37. Lysophospholipase L1 (2-acylglycerophosphotidate, n-C14:0) (LPLIPAL1A140), EC 3.1.1.5
   1-tetradecanoyl-sn-glycerol 3-phosphate + H2O => Glycerol 3-phosphate + H+ + tetradecanoate (n-C14:0)  (cytosol)
   Genes: DH34_RS15845 or DH34_RS12950

38. glycerol-3-phosphate acyltransferase (C14:1) (G3PAT141), EC 2.3.1.15
   Glycerol 3-phosphate + cis-tetradec-7-enoyl-[acyl-carrier protein] (n-C14:1) => 1-tetradec-7-enoyl-sn-glycerol 3-phosphate + acyl carrier protein  (cytosol)
   Genes: DH34_RS13355 and DH34_RS12560

39. 1-tetradec-7-enoyl-sn-glycerol 3-phosphate O-acyltransferase (n-C14:1) (AGPAT141), EC 2.3.1.51
   1-tetradec-7-enoyl-sn-glycerol 3-phosphate + cis-tetradec-7-enoyl-[acyl-carrier protein] (n-C14:1) => acyl carrier protein + 1,2-ditetradec-7-enoyl-sn-glycerol 3-phosphate  (cytosol)
   Genes: DH34_RS15630

40. CDP-diacylglycerol synthetase (n-C14:1) (DASYN141), EC 2.7.7.41
   CTP + H+ + 1,2-ditetradec-7-enoyl-sn-glycerol 3-phosphate => CDP-1,2-ditetradec-7-enoylglycerol + Diphosphate  (cytosol)
   Genes: DH34_RS12750

41. Phosphatidylglycerol synthase (n-C14:1) (PGSA141), EC 2.7.8.5
   CDP-1,2-ditetradec-7-enoylglycerol + Glycerol 3-phosphate => CMP + H+ + Phosphatidylglycerophosphate (ditetradec-7-enoyl, n-C14:1)  (cytosol)
   Genes: DH34_RS12860

42. Lysophospholipase L1 (2-acylglycerophosphotidate, n-C14:1) (LPLIPAL1A141), EC 3.1.1.5
   1-tetradec-7-enoyl-sn-glycerol 3-phosphate + H2O => Glycerol 3-phosphate + H+ + tetradecenoate (n-C14:1)  (cytosol)
   Genes: DH34_RS12950 or DH34_RS15845

43. glycerol-3-phosphate acyltransferase (C16:0) (G3PAT160), EC 2.3.1.15
   Glycerol 3-phosphate + Palmitoyl-ACP (n-C16:0ACP) => 1-hexadecanoyl-sn-glycerol 3-phosphate + acyl carrier protein  (cytosol)
   Genes: DH34_RS12560 and DH34_RS13355

44. palmitoyl-1-acylglycerol-3-phosphate O-acyltransferase (ACOAAGPAT160), EC 2.3.1.51
   1-hexadecanoyl-sn-glycerol 3-phosphate + Palmitoyl-CoA (n-C16:0CoA) => CoA + 1,2-dihexadecanoyl-sn-glycerol 3-phosphate  (cytosol)
   Genes: DH34_RS15630

45. CDP-diacylglycerol synthetase (n-C16:0) (DASYN160), EC 2.7.7.41
   CTP + H+ + 1,2-dihexadecanoyl-sn-glycerol 3-phosphate => CDP-1,2-dihexadecanoylglycerol + Diphosphate  (cytosol)
   Genes: DH34_RS12750

46. Phosphatidylglycerol synthase (n-C16:0) (PGSA160), EC 2.7.8.5
   CDP-1,2-dihexadecanoylglycerol + Glycerol 3-phosphate => CMP + H+ + Phosphatidylglycerophosphate (dihexadecanoyl, n-C16:0)  (cytosol)
   Genes: DH34_RS12860

47. 1-hexadecanoyl-sn-glycerol 3-phosphate O-acyltransferase (n-C16:0) (AGPAT160), EC 2.3.1.51
   1-hexadecanoyl-sn-glycerol 3-phosphate + Palmitoyl-ACP (n-C16:0ACP) => acyl carrier protein + 1,2-dihexadecanoyl-sn-glycerol 3-phosphate  (cytosol)
   Genes: DH34_RS15630

48. Lysophospholipase L1 (2-acylglycerophosphotidate, n-C16:0) (LPLIPAL1A160), EC 3.1.1.5
   1-hexadecanoyl-sn-glycerol 3-phosphate + H2O => Glycerol 3-phosphate + H+ + Hexadecanoate (n-C16:0)  (cytosol)
   Genes: DH34_RS12950 or DH34_RS15845

49. glycerol-3-phosphate acyltransferase (C16:1) (G3PAT161), EC 2.3.1.15
   Glycerol 3-phosphate + cis-hexadec-9-enoyl-[acyl-carrier protein] (n-C16:1) => 1-hexadec-9-enoyl-sn-glycerol 3-phosphate + acyl carrier protein  (cytosol)
   Genes: DH34_RS12560 and DH34_RS13355

50. 1-hexadec-7-enoyl-sn-glycerol 3-phosphate O-acyltransferase (n-C16:1) (AGPAT161), EC 2.3.1.51
   1-hexadec-9-enoyl-sn-glycerol 3-phosphate + cis-hexadec-9-enoyl-[acyl-carrier protein] (n-C16:1) => acyl carrier protein + 1,2-dihexadec-9-enoyl-sn-glycerol 3-phosphate  (cytosol)
   Genes: DH34_RS15630

51. CDP-diacylglycerol synthetase (n-C16:1) (DASYN161), EC 2.7.7.41
   CTP + H+ + 1,2-dihexadec-9-enoyl-sn-glycerol 3-phosphate => CDP-1,2-dihexadec-9-enoylglycerol + Diphosphate  (cytosol)
   Genes: DH34_RS12750

52. Phosphatidylglycerol synthase (n-C16:1) (PGSA161), EC 2.7.8.5
   CDP-1,2-dihexadec-9-enoylglycerol + Glycerol 3-phosphate => CMP + H+ + Phosphatidylglycerophosphate (dihexadec-9-enoyl, n-C16:1)  (cytosol)
   Genes: DH34_RS12860

53. Lysophospholipase L1 (2-acylglycerophosphotidate, n-C16:1) (LPLIPAL1A161), EC 3.1.1.5
   1-hexadec-9-enoyl-sn-glycerol 3-phosphate + H2O => Glycerol 3-phosphate + H+ + Hexadecenoate (n-C16:1)  (cytosol)
   Genes: DH34_RS15845 or DH34_RS12950

54. glycerol-3-phosphate acyltransferase (C18:0) (G3PAT180), EC 2.3.1.15
   Glycerol 3-phosphate + Octadecanoyl-ACP (n-C18:0ACP) => 1-octadecanoyl-sn-glycerol 3-phosphate + acyl carrier protein  (cytosol)
   Genes: DH34_RS13355 and DH34_RS12560

55. 1-octadecanoyl-sn-glycerol 3-phosphate O-acyltransferase (n-C18:0) (AGPAT180), EC 2.3.1.51
   1-octadecanoyl-sn-glycerol 3-phosphate + Octadecanoyl-ACP (n-C18:0ACP) => acyl carrier protein + 1,2-dioctadecanoyl-sn-glycerol 3-phosphate  (cytosol)
   Genes: DH34_RS15630

56. Phosphatidate phosphatase (n-C18:0) (PAPA180), EC 3.1.3.4
   H2O + 1,2-dioctadecanoyl-sn-glycerol 3-phosphate => 1,2-Diacyl-sn-glycerol (dioctadecanoyl, n-C18:0) + phosphate  (cytosol)

57. diacylglycerol kinase (n-C18:0) (DAGK180), EC 2.7.1.107
   1,2-Diacyl-sn-glycerol (dioctadecanoyl, n-C18:0) + ATP => ADP + H+ + 1,2-dioctadecanoyl-sn-glycerol 3-phosphate  (cytosol)
   Genes: DH34_RS0103335

58. Lysophospholipase L1 (2-acylglycerophosphotidate, n-C18:0) (LPLIPAL1A180), EC 3.1.1.5
   1-octadecanoyl-sn-glycerol 3-phosphate + H2O => Glycerol 3-phosphate + H+ + octadecanoate (n-C18:0)  (cytosol)
   Genes: DH34_RS12950 or DH34_RS15845

59. glycerol-3-phosphate acyltransferase (C18:1) (G3PAT181), EC 2.3.1.15
   Glycerol 3-phosphate + cis-octadec-11-enoyl-[acyl-carrier protein] (n-C18:1) => 1-octadec-11-enoyl-sn-glycerol 3-phosphate + acyl carrier protein  (cytosol)
   Genes: DH34_RS12560 and DH34_RS13355

60. 1-octadec-7-enoyl-sn-glycerol 3-phosphate O-acyltransferase (n-C18:1) (AGPAT181), EC 2.3.1.51
   1-octadec-11-enoyl-sn-glycerol 3-phosphate + cis-octadec-11-enoyl-[acyl-carrier protein] (n-C18:1) => acyl carrier protein + 1,2-dioctadec-11-enoyl-sn-glycerol 3-phosphate  (cytosol)
   Genes: DH34_RS15630

61. CDP-diacylglycerol synthetase (n-C18:1) (DASYN181), EC 2.7.7.41
   CTP + H+ + 1,2-dioctadec-11-enoyl-sn-glycerol 3-phosphate => CDP-1,2-dioctadec-11-enoylglycerol + Diphosphate  (cytosol)
   Genes: DH34_RS12750

62. Phosphatidylglycerol synthase (n-C18:1) (PGSA181), EC 2.7.8.5
   CDP-1,2-dioctadec-11-enoylglycerol + Glycerol 3-phosphate => CMP + H+ + Phosphatidylglycerophosphate (dioctadec-11-enoyl, n-C18:1)  (cytosol)
   Genes: DH34_RS12860

63. Lysophospholipase L1 (2-acylglycerophosphotidate, n-C18:1) (LPLIPAL1A181), EC 3.1.1.5
   1-octadec-11-enoyl-sn-glycerol 3-phosphate + H2O => Glycerol 3-phosphate + H+ + octadecenoate (n-C18:1)  (cytosol)
   Genes: DH34_RS15845 or DH34_RS12950

64. anteisopentadecanoyl-glycerol-3-phosphate O-acyltransferase (G3PATAI15), EC 2.3.1.15
   fa4coa,Anteiso-C15:0 CoA Anteisopentadecanoyl-CoA + Glycerol 3-phosphate + H+ => 1-anteisopentadecanoyl-sn-glycerol 3-phosphate (12-methyl-tetradecanoyl, anteiso-C15) + CoA  (cytosol)
   Genes: DH34_RS13355 and DH34_RS12560

65. anteisopentadecanoyl-1-acylglycerol-3-phosphate O-acyltransferase (ACOAAGPATAI15), EC 2.3.1.51
   1-anteisopentadecanoyl-sn-glycerol 3-phosphate (12-methyl-tetradecanoyl, anteiso-C15) + fa4coa,Anteiso-C15:0 CoA Anteisopentadecanoyl-CoA => CoA + H+ + 1,2-dianteisopentadecanoyl-sn-glycerol 3-phosphate (12-methyl-tetradecanoyl, anteiso-C15)  (cytosol)
   Genes: DH34_RS15630

66. anteisopentadecanoyl-phosphatidate cytidylyltransferase (DASYNAI15), EC 2.7.7.41
   CTP + H+ + 1,2-dianteisopentadecanoyl-sn-glycerol 3-phosphate (12-methyl-tetradecanoyl, anteiso-C15) => CDP-1,2-dianteisopentadecanoylglycerol (12-methyl-tetradecanoyl, anteiso-C15) + Diphosphate  (cytosol)
   Genes: DH34_RS12750

67. anteisopentadecanoyl-CDPdiacylglycerolsn-glycerol-3-phosphate 3-phosphatidyltransferase (PGSAAI15), EC 2.7.8.5
   CDP-1,2-dianteisopentadecanoylglycerol (12-methyl-tetradecanoyl, anteiso-C15) + Glycerol 3-phosphate => CMP + H+ + Phosphatidylglycerophosphate (12-methyl-tetradecanoyl, anteiso-C15)  (cytosol)
   Genes: DH34_RS12860

68. anteisoheptadecanoyl-glycerol-3-phosphate O-acyltransferase (G3PATAI17), EC 2.3.1.15
   fa12coa,Anteiso-C17:0 CoA Anteisoheptadecanoyl-CoA + Glycerol 3-phosphate => 1-anteisoheptadecanoyl-sn-glycerol 3-phosphate (14-methyl-hexadecanoyl, anteiso-C17) + CoA  (cytosol)
   Genes: DH34_RS13355 and DH34_RS12560

69. anteisoheptadecanoyl-1-acylglycerol-3-phosphate O-acyltransferase (ACOAAGPATAI17), EC 2.3.1.51
   1-anteisoheptadecanoyl-sn-glycerol 3-phosphate (14-methyl-hexadecanoyl, anteiso-C17) + fa12coa,Anteiso-C17:0 CoA Anteisoheptadecanoyl-CoA => CoA + 1,2-dianteisoheptadecanoyl-sn-glycerol 3-phosphate (14-methyl-hexadecanoyl, anteiso-C17)  (cytosol)
   Genes: DH34_RS15630

70. anteisoheptadecanoyl-phosphatidate cytidylyltransferase (DASYNAI17), EC 2.7.7.41
   CTP + H+ + 1,2-dianteisoheptadecanoyl-sn-glycerol 3-phosphate (14-methyl-hexadecanoyl, anteiso-C17) => CDP-1,2-dianteisoheptadecanoylglycerol (14-methyl-hexadecanoyl, anteiso-C17) + Diphosphate  (cytosol)
   Genes: DH34_RS12750

71. anteisoheptadecanoyl-CDPdiacylglycerolsn-glycerol-3-phosphate 3-phosphatidyltransferase (PGSAAI17), EC 2.7.8.5
   CDP-1,2-dianteisoheptadecanoylglycerol (14-methyl-hexadecanoyl, anteiso-C17) + Glycerol 3-phosphate => CMP + H+ + Phosphatidylglycerophosphate (14-methyl-hexadecanoyl, anteiso-C17)  (cytosol)
   Genes: DH34_RS12860

72. anteisoheptadecanoyl-Phosphatidylglycerophosphate phosphohydrolase (PGPPAI17), EC 3.1.3.27
   H2O + Phosphatidylglycerophosphate (14-methyl-hexadecanoyl, anteiso-C17) => Phosphatidylglycerol (14-methyl-hexadecanoyl, anteiso-C17) + phosphate  (cytosol)

73. anteisoheptadecanoyl-CDPdiacylglycerol-serine O-phosphatidyltransferase (PSSAAI17), EC 2.7.8.8
   CDP-1,2-dianteisoheptadecanoylglycerol (14-methyl-hexadecanoyl, anteiso-C17) + L-serine => CMP + H+ + Phosphatidylserine (14-methyl-hexadecanoyl, anteiso-C17)  (cytosol)

74. anteisoheptadecanoyl-phosphatidylserine decarboxylase (PSDAI17), EC 4.1.1.65
   H+ + Phosphatidylserine (14-methyl-hexadecanoyl, anteiso-C17) => CO2 + Phosphatidylethanolamine (14-methyl-hexadecanoyl, anteiso-C17)  (cytosol)

75. anteisoheptadecanoyl-phosphatidic acid phosphatase (PAAI17P), EC 3.1.3.4
   H2O + 1,2-dianteisoheptadecanoyl-sn-glycerol 3-phosphate (14-methyl-hexadecanoyl, anteiso-C17) => 1,2-Dianteisoheptadecanoyl-sn-glycerol + phosphate  (cytosol)

76. anteisoheptadecanoyl-UDP-glucosyltransferase (monoglucosyl) (AIHDUDPMG)
   1,2-Dianteisoheptadecanoyl-sn-glycerol + UDPglucose <=> H+ + Monoglucosyl-1,2 dianteisoheptadecanoylglycerol + UDP  (cytosol)
   Genes: DH34_RS11440

77. anteisoheptadecanoyl-UDP-glucosyltransferase (diglucosyl) (AIHDUPDG)
   Monoglucosyl-1,2 dianteisoheptadecanoylglycerol + UDPglucose <=> Diglucosyl-1,2 dianteisoheptadecanoylglycerol + H+ + UDP  (cytosol)
   Genes: DH34_RS11440

78. anteisoheptadecanoyl-Diacylglycerol kinase (IAHDGK), EC 2.7.1.107
   1,2-Dianteisoheptadecanoyl-sn-glycerol + ATP => ADP + H+ + 1,2-dianteisoheptadecanoyl-sn-glycerol 3-phosphate (14-methyl-hexadecanoyl, anteiso-C17)  (cytosol)
   Genes: DH34_RS0103335

79. isotetradecanoyl-glycerol-3-phosphate O-acyltransferase (G3PATI14), EC 2.3.1.15
   Glycerol 3-phosphate + H+ + fa1coa,Iso-C14:0 CoA Isotetradecanoyl-CoA => 1-isotetradecanoyl-sn-glycerol 3-phosphate (12-methyl-tridecanoyl, iso-C14) + CoA  (cytosol)
   Genes: DH34_RS13355 and DH34_RS12560

80. isotetradecanoyl-1-acylglycerol-3-phosphate O-acyltransferase (ACOAAGPATI14), EC 2.3.1.51
   1-isotetradecanoyl-sn-glycerol 3-phosphate (12-methyl-tridecanoyl, iso-C14) + fa1coa,Iso-C14:0 CoA Isotetradecanoyl-CoA => CoA + H+ + 1,2-diisotetradecanoyl-sn-glycerol 3-phosphate (12-methyl-tridecanoyl, iso-C14)  (cytosol)
   Genes: DH34_RS15630

81. isotetradecanoyl-phosphatidate cytidylyltransferase (DASYNI14), EC 2.7.7.41
   CTP + H+ + 1,2-diisotetradecanoyl-sn-glycerol 3-phosphate (12-methyl-tridecanoyl, iso-C14) => CDP-1,2-diisotetradecanoylglycerol (12-methyl-tridecanoyl, iso-C14) + Diphosphate  (cytosol)
   Genes: DH34_RS12750